Exchange and demand reactions in Pseudomonas aeruginosa
Subsystem of Pseudomonas_aeruginosa_T6313_SEED_model (liaochen1988/Source_code_for_Pseudomonas_Metabolomics_Paper), a genome-scale metabolic model of Pseudomonas aeruginosa. It holds 92 reactions.

Boundary reactions, extracellular_0, both ways: H+; Fumarate; Urea; Succinate; L-methionine R-oxide; Pb; Glycine; PPi; Salicin; L-Proline; Na+; Cd2+; Cbl; L-Lysine; Cadaverine; GLUM; D-Fructose; H2O; L-Glutamate; Ubiquinone-8; Ubiquinol-8; Cu2+; Glycerol-3-phosphate; D-Mannitol; (R)-3-Hydroxybutanoate; NH3; L-Arginine; Ornithine; hexanesulfonate; Malonate; Maltose; Nicotinamide ribonucleotide; Glycerol; GABA; L-Methionine; Zn2+; Palmitate; L-Histidine; Sucrose; ethanesulfonate; Dulcose; Taurine; D-Serine; Spermidine; L-Serine; D-Methionine; N-Acetyl-D-glucosamine; Ursin; Putrescine; XAN; Allantoin; Sorbitol; D-Alanine; Cytosine; Mg; K+; D-Mannose; Thiamin; L-Lactate; Isethionate; butanesulfonate; Phosphate; L-Tryptophan; Sulfate; fe3; Myristic acid; Mn2+; Co2+; L-Methionine S-oxide; Hg2+; Aminoethanol; L-Cysteate; D-Glucose; MOPS; TRHL; HYXN; Sulfoacetate; H2S2O3; L-Tyrosine; O2; Choline; methanesulfonate; Uracil; ocdca; L-Phenylalanine; L-Malate; CO2; Cl-; 4-Hydroxy-benzylalcohol; Ca2+.

Boundary reactions, cytosol_0, both ways: glycogen(n-1); Biomass.